One subsystem of AGORA2 Klebsiella pneumoniae UHKPC01, a genome-scale metabolic model of Klebsiella pneumoniae UHKPC01, version 2.01: 3 reactions and 11 genes.
Reactions are grouped by the subsystem they have in other AGORA2 strains.

reaction | equation | compartment | EC | gene rule | PMID
geranyl-diphosphate diphosphate-lyase [(3R)-linalool-forming] | Geranyl diphosphate + H2O <=> (3R)-Linalool + Diphosphate | cytoplasm | - | WP_002898432.1 or HK56_RS05825 | -
geranial:NAD+ oxidoreductase | H2O + NAD+ + trans-Citral <=> Geranic acid + 2 H+ + NADH | cytoplasm | - | HK56_RS21305 or HK56_RS16670 or WP_004884666.1 or WP_002920570.1 or WP_002913227.1 | -
3-hydroxy-5-methylhex-4-enoyl-CoA:NAD+ oxidoreductase | 3-Hydroxy-5-methylhex-4-enoyl-CoA + NAD+ <=> 5-Methyl-3-oxo-4-hexenoyl-CoA + H+ + NADH | cytoplasm | - | HK56_RS09990 or WP_071526697.1 or HK56_RS19680 or HK56_RS20210 | -

Genes: WP_002898432.1, HK56_RS05825, HK56_RS21305, HK56_RS16670, WP_004884666.1, WP_002920570.1, WP_002913227.1, HK56_RS09990, WP_071526697.1, HK56_RS19680, HK56_RS20210

Subsystem: Geraniol degradation